Fatty acid biosynthesis in Bifidobacterium thermophilum RBL67
Subsystem of Path2Models BMID000000142219, a genome-scale metabolic model of Bifidobacterium thermophilum RBL67. It holds 44 reactions and 6 genes.
The model assigns no subsystems; reactions are grouped by the KEGG pathway of their KEGG reaction, so a group may be only a fragment of its pathway. Arrows are two-way because the pipeline did not curate directions.

1. acetyl-CoA:[acyl-carrier-protein] S-acetyltransferase (MNXR35617_i), EC 2.3.1.179, 2.3.1.180, 2.3.1.38, 2.3.1.41, 2.3.1.85, 2.3.1.86
   CoA + acetyl-[acyl-carrier protein] <=> acetyl-CoA(4-) + holo-[acyl-carrier protein]  (intracellular)
   Genes: D805_1518
   KEGG R01624

2. Acyl-[acyl-carrier-protein]:malonyl-[acyl-carrier-protein] C-acyltransferase (decarboxylating) (MNXR36022_i), EC 2.3.1.179, 2.3.1.180, 2.3.1.41, 2.3.1.85, 2.3.1.86
   acetyl-[acyl-carrier protein] + carboxyacetyl-[acyl-carrier protein] <=> acetoacetyl-[acyl-carrier protein] + CO(2) + holo-[acyl-carrier protein]  (intracellular)
   Genes: D805_1518
   KEGG R04355

3. butyryl-[acyl-carrier protein]:malonyl-[acyl-carrier-protein] C-acyltransferase (decarboxylating) (MNXR36125_i), EC 2.3.1.179, 2.3.1.180, 2.3.1.41, 2.3.1.85, 2.3.1.86
   CO(2) + 3-Oxohexanoyl-[acp] + holo-[acyl-carrier protein] <=> carboxyacetyl-[acyl-carrier protein] + Butyryl-[acp]  (intracellular)
   Genes: D805_1518
   KEGG R04952

4. Butyryl-[acyl-carrier protein]:malonyl-CoA C-acyltransferase(decarboxylating, oxoacyl- and enoyl-reducing) (MNXR1843_i), EC 1.3.1.9, 2.3.1.86
   H(+) + NADH(2-) + But-2-enoyl-[acyl-carrier protein] <=> Butyryl-[acp] + NAD(+)  (intracellular)
   Genes: D805_1518
   KEGG R04429

5. Butyryl-[acyl-carrier protein]:malonyl-CoA C-acyltransferase(decarboxylating, oxoacyl- and enoyl-reducing and thioester-hydrolysing) (MNXR1844_i), EC 1.3.1.10
   H(+) + But-2-enoyl-[acyl-carrier protein] + NADPH <=> Butyryl-[acp] + NADP(+)  (intracellular)
   Genes: D805_1518
   KEGG R04430

6. (3R)-3-Hydroxybutanoyl-[acyl-carrier protein]:NADP+ oxidoreductase (MNXR15709_i), EC 1.1.1.100, 2.3.1.85, 2.3.1.86
   H(+) + acetoacetyl-[acyl-carrier protein] + NADPH <=> NADP(+) + (3R)-3-Hydroxybutanoyl-[acyl-carrier protein]  (intracellular)
   Genes: D805_1518
   KEGG R04533

7. (3R)-3-Hydroxybutanoyl-[acyl-carrier-protein] hydro-lyase (MNXR7646_i), EC 4.2.1.58, 4.2.1.59
   H2O + But-2-enoyl-[acyl-carrier protein] <=> (3R)-3-Hydroxybutanoyl-[acyl-carrier protein]  (intracellular)
   Genes: D805_1518
   KEGG R04428

8. (3R)-3-Hydroxyhexanoyl-[acyl-carrier-protein]:NADP+ oxidoreductase (MNXR195_i), EC 1.1.1.100, 2.3.1.85, 2.3.1.86
   H(+) + 3-Oxohexanoyl-[acp] + NADPH <=> (R)-3-Hydroxyhexanoyl-[acp] + NADP(+)  (intracellular)
   Genes: D805_1518
   KEGG R04953

9. (3R)-3-Hydroxybutanoyl-[acyl-carrier-protein] hydro-lyase (MNXR151_i), EC 2.3.1.85, 2.3.1.86, 4.2.1.58, 4.2.1.59
   H2O + trans-Hex-2-enoyl-[acp] <=> (R)-3-Hydroxyhexanoyl-[acp]  (intracellular)
   Genes: D805_1518
   KEGG R04954

10. (3R)-3-Hydroxyoctanoyl-[acyl-carrier-protein]:NADP+ oxidoreductase (MNXR196_i), EC 1.1.1.100, 2.3.1.85, 2.3.1.86
   H(+) + 3-Oxooctanoyl-[acp] + NADPH <=> (3R)-3-Hydroxyoctanoyl-[acyl-carrier protein] + NADP(+)  (intracellular)
   Genes: D805_1518
   KEGG R04536

11. (3R)-3-Hydroxybutanoyl-[acyl-carrier-protein] hydro-lyase (MNXR152_i), EC 2.3.1.85, 2.3.1.86, 4.2.1.58, 4.2.1.59, 4.2.1.61
   H2O + trans-Oct-2-enoyl-[acp] <=> (3R)-3-Hydroxyoctanoyl-[acyl-carrier protein]  (intracellular)
   Genes: D805_1518
   KEGG R04537

12. (3R)-3-Hydroxydecanoyl-[acyl-carrier-protein]:NADP+ oxidoreductase (MNXR185_i), EC 1.1.1.100, 2.3.1.85, 2.3.1.86
   H(+) + 3-Oxodecanoyl-[acp] + NADPH <=> (3R)-3-Hydroxydecanoyl-[acyl-carrier protein] + NADP(+)  (intracellular)
   Genes: D805_1518
   KEGG R04534

13. (3R)-3-Hydroxybutanoyl-[acyl-carrier-protein] hydro-lyase (MNXR141_i), EC 2.3.1.85, 2.3.1.86, 4.2.1.58, 4.2.1.59, 4.2.1.60, 4.2.1.61
   H2O + trans-Dec-2-enoyl-[acp] <=> (3R)-3-Hydroxydecanoyl-[acyl-carrier protein]  (intracellular)
   Genes: D805_1518
   KEGG R04535

14. (3R)-3-Hydroxytetradecanoyl-[acyl-carrier-protein]:NADP+ oxidoreductase (MNXR188_i), EC 1.1.1.100, 2.3.1.85, 2.3.1.86
   H(+) + 3-Oxotetradecanoyl-[acp] + NADPH <=> (3R)-3-Hydroxytetradecanoyl-[acyl-carrier protein] + NADP(+)  (intracellular)
   Genes: D805_1518
   KEGG R04566

15. (3R)-3-Hydroxypalmitoyl-[acyl-carrier-protein] hydro-lyase (MNXR144_i), EC 2.3.1.85, 2.3.1.86, 4.2.1.59, 4.2.1.61
   H2O + trans-Tetradec-2-enoyl-[acp] <=> (3R)-3-Hydroxytetradecanoyl-[acyl-carrier protein]  (intracellular)
   Genes: D805_1518
   KEGG R04568

16. (3R)-3-Hydroxypalmitoyl-[acyl-carrier-protein]:NADP+ oxidoreductase (MNXR190_i), EC 1.1.1.100, 2.3.1.85, 2.3.1.86
   H(+) + 3-oxopalmitoyl-[acyl-carrier protein] + NADPH <=> (3R)-3-Hydroxypalmitoyl-[acyl-carrier protein] + NADP(+)  (intracellular)
   Genes: D805_1518
   KEGG R04543

17. (3R)-3-Hydroxypalmitoyl-[acyl-carrier-protein] hydro-lyase (MNXR146_i), EC 2.3.1.85, 2.3.1.86, 4.2.1.59, 4.2.1.61
   H2O + trans-Hexadec-2-enoyl-[acp] <=> (3R)-3-Hydroxypalmitoyl-[acyl-carrier protein]  (intracellular)
   Genes: D805_1518
   KEGG R04544

18. (3R)-3-Hydroxydodecanoyl-[acyl-carrier-protein]:NADP+ oxidoreductase (MNXR186_i), EC 1.1.1.100, 2.3.1.85, 2.3.1.86
   H(+) + 3-Oxododecanoyl-[acp] + NADPH <=> (R)-3-Hydroxydodecanoyl-[acp] + NADP(+)  (intracellular)
   Genes: D805_1518
   KEGG R04964

19. (3R)-3-Hydroxybutanoyl-[acyl-carrier-protein] hydro-lyase (MNXR142_i), EC 2.3.1.85, 2.3.1.86, 4.2.1.58, 4.2.1.59, 4.2.1.60, 4.2.1.61
   H2O + trans-Dodec-2-enoyl-[acp] <=> (R)-3-Hydroxydodecanoyl-[acp]  (intracellular)
   Genes: D805_1518
   KEGG R04965

20. R07763 (MNXR192_i), EC 1.1.1.100
   H(+) + 3-Oxostearoyl-[acp] + NADPH <=> 3-Hydroxyoctadecanoyl-[acp] + NADP(+)  (intracellular)
   Genes: D805_1518
   KEGG R07763

21. R07764 (MNXR148_i), EC 4.2.1.134
   H2O + (2E)-Octadecenoyl-[acp] <=> 3-Hydroxyoctadecanoyl-[acp]  (intracellular)
   Genes: D805_1518
   KEGG R07764

22. Hexadecanoyl-[acyl-carrier protein:malonyl-CoA C-acyltransferase(decarboxylating, oxoacyl- and enoyl-reducing and thioester-hydrolysing) (MNXR1836_i), EC 1.3.1.10, 2.3.1.85
   H(+) + trans-Hexadec-2-enoyl-[acp] + NADPH <=> NADP(+) + palmitoyl-[acyl-carrier protein]  (intracellular)
   Genes: D805_1518
   KEGG R04970

23. Hexadecanoyl-[acyl-carrier protein]:malonyl-CoA C-acyltransferase(decarboxylating, oxoacyl- and enoyl-reducing) (MNXR1835_i), EC 1.3.1.9, 2.3.1.86
   H(+) + NADH(2-) + trans-Hexadec-2-enoyl-[acp] <=> NAD(+) + palmitoyl-[acyl-carrier protein]  (intracellular)
   Genes: D805_1518
   KEGG R04969

24. R07762 (MNXR36453_i), EC 2.3.1.179, 2.3.1.199, 2.3.1.41
   CO(2) + 3-Oxostearoyl-[acp] + holo-[acyl-carrier protein] <=> carboxyacetyl-[acyl-carrier protein] + palmitoyl-[acyl-carrier protein]  (intracellular)
   Genes: D805_1518
   KEGG R07762

25. Oleoyl-[acyl-carrier protein] hydrolase (MNXR26748_i), EC 2.3.1.85, 3.1.2.14
   H2O + palmitoyl-[acyl-carrier protein] <=> H(+) + palmitate + holo-[acyl-carrier protein]  (intracellular)
   Genes: D805_1518
   KEGG R01706

26. hexanoyl-[acyl-carrier protein]:malonyl-[acyl-carrier-protein] C-acyltransferase (decarboxylating) (MNXR36126_i), EC 2.3.1.179, 2.3.1.180, 2.3.1.41, 2.3.1.85, 2.3.1.86
   CO(2) + 3-Oxooctanoyl-[acp] + holo-[acyl-carrier protein] <=> carboxyacetyl-[acyl-carrier protein] + Hexanoyl-[acp]  (intracellular)
   Genes: D805_1518
   KEGG R04957

27. Hexanoyl-[acyl-carrier protein]:malonyl-CoA C-acyltransferase(decarboxylating, oxoacyl- and enoyl-reducing) (MNXR1845_i), EC 1.3.1.9, 2.3.1.86
   H(+) + NADH(2-) + trans-Hex-2-enoyl-[acp] <=> Hexanoyl-[acp] + NAD(+)  (intracellular)
   Genes: D805_1518
   KEGG R04955

28. Hexanoyl-[acyl-carrier protein]:oxoacyl- and enoyl-reducing and thioester-hydrolysing) (MNXR1846_i), EC 1.3.1.10, 2.3.1.85
   H(+) + trans-Hex-2-enoyl-[acp] + NADPH <=> Hexanoyl-[acp] + NADP(+)  (intracellular)
   Genes: D805_1518
   KEGG R04956

29. Tetradecanoyl-[acyl-carrier protein]:malonyl-CoA C-acyltransferase(decarboxylating, oxoacyl- and enoyl-reducing and thioester-hydrolysing) (MNXR1832_i), EC 1.3.1.10, 2.3.1.85
   H(+) + trans-Tetradec-2-enoyl-[acp] + NADPH <=> NADP(+) + myristoyl-[acyl-carrier protein]  (intracellular)
   Genes: D805_1518
   KEGG R04967

30. Tetradecanoyl-[acyl-carrier protein]:malonyl-[acyl-carrier-protein] C-acyltransferase (decarboxylating) (MNXR36129_i), EC 2.3.1.179, 2.3.1.180, 2.3.1.41, 2.3.1.85, 2.3.1.86
   CO(2) + 3-oxopalmitoyl-[acyl-carrier protein] + holo-[acyl-carrier protein] <=> carboxyacetyl-[acyl-carrier protein] + myristoyl-[acyl-carrier protein]  (intracellular)
   Genes: D805_1518
   KEGG R04968

31. Octanoyl-[acyl-carrier protein]:malonyl-[acyl-carrier-protein] C-acyltransferase (decarboxylating) (MNXR36127_i), EC 2.3.1.179, 2.3.1.180, 2.3.1.41, 2.3.1.85, 2.3.1.86
   CO(2) + 3-Oxodecanoyl-[acp] + holo-[acyl-carrier protein] <=> carboxyacetyl-[acyl-carrier protein] + octanoyl-[acyl-carrier protein]  (intracellular)
   Genes: D805_1518
   KEGG R04960

32. Decanoyl-[acyl-carrier protein]:malonyl-[acyl-carrier-protein] C-acyltransferase (decarboxylating) (MNXR36128_i), EC 2.3.1.179, 2.3.1.180, 2.3.1.41, 2.3.1.85, 2.3.1.86
   CO(2) + 3-Oxododecanoyl-[acp] + holo-[acyl-carrier protein] <=> decanoyl-[acyl-carrier protein] + carboxyacetyl-[acyl-carrier protein]  (intracellular)
   Genes: D805_1518
   KEGG R04963

33. Decanoyl-[acyl-carrier protein]:malonyl-CoA C-acyltransferase(decarboxylating, oxoacyl- and enoyl-reducing) (MNXR1825_i), EC 1.3.1.9, 2.3.1.86
   H(+) + NADH(2-) + trans-Dec-2-enoyl-[acp] <=> decanoyl-[acyl-carrier protein] + NAD(+)  (intracellular)
   Genes: D805_1518
   KEGG R04961

34. Decanoyl-[acyl-carrier protein]:malonyl-CoA C-acyltransferase(decarboxylating, oxoacyl- and enoyl-reducing and thioester-hydrolysing) (MNXR1826_i), EC 1.3.1.10, 2.3.1.85
   H(+) + trans-Dec-2-enoyl-[acp] + NADPH <=> decanoyl-[acyl-carrier protein] + NADP(+)  (intracellular)
   Genes: D805_1518
   KEGG R04962

35. Dodecanoyl-[acyl-carrier protein]: malonyl-CoA C-acyltransferase(decarboxylating, oxoacyl- and enoyl-reducing and thioester-hydrolysing) (MNXR55309_i), EC 1.3.1.10, 2.3.1.85
   H(+) + trans-Dodec-2-enoyl-[acp] + NADPH <=> NADP(+) + a dodecanoyl-[acp]  (intracellular)
   Genes: D805_1518
   KEGG R04725

36. dodecanoyl-[acyl-carrier-protein]:malonyl-[acyl-carrier-protein] C-acyltransferase (decarboxylating) (MNXR54913_i), EC 2.3.1.179, 2.3.1.180, 2.3.1.41, 2.3.1.85, 2.3.1.86
   CO(2) + 3-Oxotetradecanoyl-[acp] + holo-[acyl-carrier protein] <=> carboxyacetyl-[acyl-carrier protein] + a dodecanoyl-[acp]  (intracellular)
   Genes: D805_1518
   KEGG R04726

37. Dodecanoyl-[acyl-carrier protein]:malonyl-CoA C-acyltransferase(decarboxylating, oxoacyl- and enoyl-reducing) (MNXR55308_i), EC 1.3.1.9, 2.3.1.86
   H(+) + NADH(2-) + trans-Dodec-2-enoyl-[acp] <=> a dodecanoyl-[acp] + NAD(+)  (intracellular)
   Genes: D805_1518
   KEGG R04724

38. Octanoyl-[acyl-carrier protein]:malonyl-CoA C-acyltransferase(decarboxylating, oxoacyl- and enoyl-reducing) (MNXR1847_i), EC 1.3.1.9, 2.3.1.86
   H(+) + NADH(2-) + trans-Oct-2-enoyl-[acp] <=> NAD(+) + octanoyl-[acyl-carrier protein]  (intracellular)
   Genes: D805_1518
   KEGG R04958

39. Tetradecanoyl-[acyl-carrier protein]:malonyl-CoA C-acyltransferase(decarboxylating, oxoacyl- and enoyl-reducing) (MNXR1831_i), EC 1.3.1.9, 2.3.1.86
   H(+) + NADH(2-) + trans-Tetradec-2-enoyl-[acp] <=> myristoyl-[acyl-carrier protein] + NAD(+)  (intracellular)
   Genes: D805_1518
   KEGG R04966

40. R07765 (MNXR1839_i), EC 1.3.1.93
   H(+) + NADH(2-) + (2E)-Octadecenoyl-[acp] <=> Octadecanoyl-[acyl-carrier protein] + NAD(+)  (intracellular)
   Genes: D805_1518
   KEGG R07765

41. R08163 (MNXR36491_i), EC 3.1.2.14
   stearate + holo-[acyl-carrier protein] <=> Octadecanoyl-[acyl-carrier protein] + H2O  (intracellular)
   Genes: D805_1518
   KEGG R08163

42. Octanoyl-[acyl-carrier protein]:malonyl-CoA C-acyltransferase(decarboxylating, oxoacyl- and enoyl-reducing and thioester-hydrolysing) (MNXR1848_i), EC 1.3.1.10, 2.3.1.85
   H(+) + trans-Oct-2-enoyl-[acp] + NADPH <=> NADP(+) + octanoyl-[acyl-carrier protein]  (intracellular)
   Genes: D805_1518
   KEGG R04959

43. Palmitate:CoA ligase (AMP-forming) (MNXR2003_i), EC 6.2.1.12, 6.2.1.3
   diphosphate(3-) + AMP + palmitoyl-CoA <=> palmitate + CoA + ATP  (intracellular)
   Genes: D805_0984 or D805_1009 or D805_1107
   KEGG R01280

44. Acetyl-CoA:carbon-dioxide ligase (ADP-forming) (MNXR358_i), EC 6.4.1.2
   H(+) + malonyl-CoA(5-) + ADP + phosphate <=> acetyl-CoA(4-) + ATP + bicarbonate  (intracellular)
   Genes: D805_1223 or D805_1520
   KEGG R00742

Genes: D805_1518, D805_0984, D805_1009, D805_1107, D805_1223, D805_1520